A KEGG organism pathway
Organism: Erythrobacter litoralis HTCC2594 (Prokaryotes > Bacteria > Alphaproteobacteria > Erythrobacter)
The steps and any description are KEGG's general ones. This genome's genes are matched to them by orthology.

Reaction sequence 1:
1) D-Fructose 6-phosphate => D-Glucosamine 6-phosphate. L-Glutamine + D-Fructose 6-phosphate <=> L-Glutamate + D-Glucosamine 6-phosphate (R00768, EC 2.6.1.16). Catalysed by glutamine---fructose-6-phosphate transaminase (isomerizing): ELI_02430.
2) D-Glucosamine 6-phosphate <=> alpha-D-Glucosamine 1-phosphate. alpha-D-Glucosamine 1-phosphate <=> D-Glucosamine 6-phosphate (R02060, EC 5.4.2.10). Catalysed by phosphoglucosamine mutase: ELI_10245.
3) alpha-D-Glucosamine 1-phosphate => N-Acetyl-alpha-D-glucosamine 1-phosphate. Acetyl-CoA + alpha-D-Glucosamine 1-phosphate <=> CoA + N-Acetyl-alpha-D-glucosamine 1-phosphate (R05332, EC 2.3.1.157). Catalysed by bifunctional UDP-N-acetylglucosamine pyrophosphorylase / glucosamine-1-phosphate N-acetyltransferase: ELI_08815.
4) N-Acetyl-alpha-D-glucosamine 1-phosphate => UDP-N-acetyl-alpha-D-glucosamine. UTP + N-Acetyl-alpha-D-glucosamine 1-phosphate <=> Diphosphate + UDP-N-acetyl-alpha-D-glucosamine (R00416, EC 2.7.7.23). Catalysed by bifunctional UDP-N-acetylglucosamine pyrophosphorylase / glucosamine-1-phosphate N-acetyltransferase: ELI_08815.
5) UDP-N-acetyl-alpha-D-glucosamine => UDP-N-acetyl-3-(1-carboxyvinyl)-D-glucosamine. Phosphoenolpyruvate + UDP-N-acetyl-alpha-D-glucosamine <=> UDP-N-acetyl-3-(1-carboxyvinyl)-D-glucosamine + Orthophosphate (R00660, EC 2.5.1.7). Catalysed by UDP-N-acetylglucosamine 1-carboxyvinyltransferase: ELI_12305.
6) UDP-N-acetyl-3-(1-carboxyvinyl)-D-glucosamine => UDP-N-acetylmuramate. UDP-N-acetylmuramate + NAD+ <=> UDP-N-acetyl-3-(1-carboxyvinyl)-D-glucosamine + NADH + H+ (R03191, EC 1.3.1.98). Catalysed by UDP-N-acetylmuramate dehydrogenase: ELI_01805. Alternatively: UDP-N-acetylmuramate + NADP+ <=> UDP-N-acetyl-3-(1-carboxyvinyl)-D-glucosamine + NADPH + H+ (R03192, EC 1.3.1.98). Catalysed by UDP-N-acetylmuramate dehydrogenase: ELI_01805.

Reaction sequence 2:
1) D-Fructose 6-phosphate <=> D-Mannose 6-phosphate. D-Mannose 6-phosphate <=> D-Fructose 6-phosphate (R00772, EC 5.3.1.8). Catalysed by mannose-6-phosphate isomerase: ELI_13425.
2) D-Mannose 6-phosphate <=> D-Mannose 1-phosphate (R01818, EC 5.4.2.8). Catalysed by phosphomannomutase: ELI_13715.
3) D-Mannose 1-phosphate <=> GDP-mannose. GTP + D-Mannose 1-phosphate <=> Diphosphate + GDP-mannose (R00885, EC 2.7.7.13). Catalysed by mannose-1-phosphate guanylyltransferase: ELI_13430.

Reaction sequence 3:
1) alpha-D-Galactose => alpha-D-Galactose 1-phosphate. ATP + alpha-D-Galactose <=> ADP + alpha-D-Galactose 1-phosphate (R01092, EC 2.7.1.6). Catalysed by galactokinase: ELI_03500.
2) alpha-D-Galactose 1-phosphate <=> UDP-alpha-D-galactose. UDP-glucose + alpha-D-Galactose 1-phosphate <=> D-Glucose 1-phosphate + UDP-alpha-D-galactose (R00955, EC 2.7.7.12). Catalysed by UDPglucose--hexose-1-phosphate uridylyltransferase: ELI_03505.

Reaction sequence 4:
1) UDP-glucose => UDP-glucuronate. UDP-glucose + H2O + 2 NAD+ <=> UDP-glucuronate + 2 NADH + 2 H+ (R00286, EC 1.1.1.22). Catalysed by UDPglucose 6-dehydrogenase: ELI_01215.
2) UDP-glucuronate <=> UDP-D-galacturonate (R01385, EC 5.1.3.6). Catalysed by UDP-glucuronate 4-epimerase: ELI_13270.

Reaction sequence 5 (genes listed for only part of it):
1) alpha-D-Glucose => alpha-D-Glucose 6-phosphate. ATP + alpha-D-Glucose <=> ADP + alpha-D-Glucose 6-phosphate (R01786, EC 2.7.1.2). Catalysed by glucokinase: ELI_00535.
2) alpha-D-Glucose 6-phosphate <=> D-Glucose 1-phosphate. Reaction R00959. No gene is listed for this step.
3) D-Glucose 1-phosphate <=> UDP-glucose. UTP + D-Glucose 1-phosphate <=> Diphosphate + UDP-glucose (R00289, EC 2.7.7.9). Catalysed by UTP--glucose-1-phosphate uridylyltransferase: ELI_12310.

Reaction sequence 6 (genes listed for only part of it):
1) 1,6-Anhydro-N-acetyl-beta-muramate => N-Acetylmuramic acid 6-phosphate. Reaction R12755. No gene is listed for this step.
2) N-Acetylmuramic acid 6-phosphate => N-Acetylmuramate. Reaction R11785. No gene is listed for this step.
3) N-Acetylmuramate => N-Acetylmuramic acid alpha-1-phosphate. N-Acetylmuramate + ATP <=> N-Acetylmuramic acid alpha-1-phosphate + ADP (R11024, EC 2.7.1.221). Catalysed by N-acetylmuramate 1-kinase: ELI_05055.
4) N-Acetylmuramic acid alpha-1-phosphate => UDP-N-acetylmuramate. N-Acetylmuramic acid alpha-1-phosphate + UTP <=> UDP-N-acetylmuramate + Diphosphate (R11025, EC 2.7.7.99). Catalysed by N-acetyl-alpha-D-muramate 1-phosphate uridylyltransferase: ELI_05060.

Further reactions:
* UDP-glucose <=> UDP-alpha-D-galactose (R00291, EC 5.1.3.2). Catalysed by UDP-glucose 4-epimerase: ELI_10930.
* UDP-N-acetyl-alpha-D-glucosamine <=> UDP-N-acetyl-D-mannosamine (R00420, EC 5.1.3.14). Catalysed by UDP-N-acetylglucosamine 2-epimerase (non-hydrolysing): ELI_13265.
* N-Acetyl-D-glucosamine => N-Acetyl-alpha-D-glucosamine 1-phosphate. N-Acetyl-D-glucosamine + ATP <=> N-Acetyl-alpha-D-glucosamine 1-phosphate + ADP (R08968, EC 2.7.1.162, 2.7.1.-). Catalysed by N-acetylmuramate 1-kinase: ELI_05055.
* Chitobiose => N-Acetyl-D-glucosamine. Chitobiose + H2O <=> 2 N-Acetyl-D-glucosamine (R00022, EC 3.2.1.52). Catalysed by beta-N-acetylhexosaminidase: ELI_01580.
* alpha-D-Glucose 6-phosphate <=> beta-D-Fructose 6-phosphate (R02740, EC 5.3.1.9). Catalysed by glucose-6-phosphate isomerase: ELI_04850.
* alpha-D-Glucose 6-phosphate <=> D-Fructose 6-phosphate (R13199, EC 5.3.1.9). Catalysed by glucose-6-phosphate isomerase: ELI_04850.
* D-Mannose => D-Mannose 6-phosphate. Protein N(pi)-phospho-L-histidine + D-Mannose <=> Protein histidine + D-Mannose 6-phosphate (R02630, EC 2.7.1.191). Catalysed by mannose PTS system EIIA component: ELI_02115.
* GDP-L-fucose <=> GDP-4-dehydro-6-deoxy-D-mannose. GDP-L-fucose + NADP+ <=> GDP-4-dehydro-6-deoxy-D-mannose + NADPH + H+ (R05692, EC 1.1.1.271). Catalysed by GDP-L-fucose synthase: ELI_13460.
* D-Fructose => D-Fructose 6-phosphate. ATP + D-Fructose <=> ADP + D-Fructose 6-phosphate (R00760, EC 2.7.1.4). Catalysed by fructokinase: ELI_04230, ELI_00790.

Other genes on the map:
* ELI_13275: UDP-N-acetyl-D-mannosaminuronic acid dehydrogenase [K02472; EC 1.1.1.336]
* ELI_13295: UDPglucose 6-dehydrogenase [K13015; EC 1.1.1.136]
* ELI_13345: lipopolysaccharide biosynthesis protein [K13020; EC 1.1.1.335]
* ELI_13420: GDP-mannose 46-dehydratase [K01711; EC 4.2.1.47]

The pathway described above: Amino sugar and nucleotide sugar metabolism - Erythrobacter litoralis HTCC2594
KEGG pathway eli00520
Class: Metabolism > Glycan biosynthesis and metabolism

Modules complete in this genome:
* UDP-Gal biosynthesis, Gal => UDP-Gal (M00554)
* UDP-GlcNAc biosynthesis, prokaryotes, Fru-6P => UDP-GlcNAc (M00909)
* UDP-MurNAc biosynthesis, Fru-6P => UDP-MurNAc (M00995)
* UDP-GlcA/GalA biosynthesis, UDP-Glc => UDP-GlcA => UDP-GalA (M00999)
* GDP-Man biosynthesis, Fru-6P => GDP-Man (M01000)
